E. coli pgi21h (JBEI/jqmm): Anaplerotic reactions
Organism: Escherichia coli str. K-12 substr. MG1655
7 reactions and 8 genes.

1. Isocitrate lyase (ICL), EC 4.1.3.1
   Isocitrate → Glyoxylate + Succinate  (cytosol)
   Genes: aceA

2. Malate synthase (MALS), EC 2.3.3.9
   Acetyl CoA + Glyoxylate + H2O → Coenzyme A + H + L Malate  (cytosol)
   Genes: aceB or glcB

3. Malic enzyme (NAD) (ME1), EC 1.1.1.38, 1.1.1.39
   L Malate + Nicotinamide adenine dinucleotide → CO2 + Nicotinamide adenine dinucleotide reduced + Pyruvate  (cytosol)
   Genes: maeA

4. Malic enzyme (NADP) (ME2), EC 1.1.1.40
   L Malate + Nicotinamide adenine dinucleotide phosphate → CO2 + Nicotinamide adenine dinucleotide phosphate reduced + Pyruvate  (cytosol)
   Genes: maeB

5. Inorganic diphosphatase (PPA), EC 3.6.1.1
   H2O + Diphosphate → H + 2 Phosphate  (cytosol)
   Genes: ppa

6. Phosphoenolpyruvate carboxylase (PPC), EC 4.1.1.31
   CO2 + H2O + Phosphoenolpyruvate → H + Oxaloacetate + Phosphate  (cytosol)
   Genes: ppc

7. Phosphoenolpyruvate carboxykinase (PPCK), EC 4.1.1.49
   ATP + Oxaloacetate → ADP + CO2 + Phosphoenolpyruvate  (cytosol)
   Genes: pck